Cardiolipin Biosynthesis CL(15:0/i-17:0/18:2(9Z,11Z)/18:2(9Z,11Z)) (SMP0301193)

Organism: Mus musculus
Category: Metabolite Pathway / Metabolic

Summary
Cardiolipin (CL) is an important component of the inner mitochondrial membrane where it constitutes about 20% of the total lipid composition. It is essential for the optimal function of numerous enzymes that are involved in mitochondrial energy metabolism (Wikipedia). Cardiolipin biosynthesis occurs mainly in the mitochondria, but there also exists an alternative synthesis route for CDP-diacylglycerol that takes place in the endoplasmic reticulum. This second route may supplement this pathway. All membrane-localized enzymes are coloured dark green in the image. First, dihydroxyacetone phosphate (or glycerone phosphate) from glycolysis is used by the cytosolic enzyme glycerol-3-phosphate dehydrogenase [NAD(+)] to synthesize sn-glycerol 3-phosphate. Second, the mitochondrial outer membrane enzyme glycerol-3-phosphate acyltransferase esterifies an acyl-group to the sn-1 position of sn-glycerol 3-phosphate to form 1-acyl-sn-glycerol 3-phosphate (lysophosphatidic acid or LPA). Third, the enzyme 1-acyl-sn-glycerol-3-phosphate acyltransferase converts LPA into phosphatidic acid (PA or 1,2-diacyl-sn-glycerol 3-phosphate) by esterifying an acyl-group to the sn-2 position of the glycerol backbone. PA is then transferred to the inner mitochondrial membrane to continue cardiolipin synthesis. Fourth, magnesium-dependent phosphatidate cytidylyltransferase catalyzes the conversion of PA into CDP-diacylglycerol. Fifth, CDP-diacylglycerol--glycerol-3-phosphate 3-phosphatidyltransferase synthesizes phosphatidylglycerophosphate (PGP). Sixth, phosphatidylglycerophosphatase and protein-tyrosine phosphatase dephosphorylates PGP to form phosphatidylglycerol (PG). Last, cardiolipin synthase catalyzes the synthesis of cardiolipin by transferring a phosphatidyl group from a second CDP-diacylglycerol to PG. It requires a divalent metal cation cofactor.

Reactions among these elements
1. Dihydroxyacetone phosphate + NADH => Glycerol 3-phosphate + NAD; enzyme: Glycerol-3-phosphate dehydrogenase [NAD(+)], cytoplasmic (Gpd1)
2. CDP-DG(15:0/15:0) + Glycerol 3-phosphate => PGP(15:0/15:0) + Cytidine monophosphate; enzyme: CDP-diacylglycerol--glycerol-3-phosphate 3-phosphatidyltransferase, mitochondrial

Proteins
Glycerol-3-phosphate dehydrogenase [NAD(+)], cytoplasmic (Gpd1, P13707); Glycerol-3-phosphate dehydrogenase [NAD(+)], cytoplasmic (Gpd1, Q5DTS5); 1-Acyl-sn-glycerol-3-phosphate acyltransferase epsilon (Agpat5, Q9D1E8); 1-acyl-sn-glycerol-3-phosphate acyltransferase epsilon (Agpat5, Q8CGN6); Phosphatidate cytidylyltransferase 2 (Cds2, Q99L43); Phosphatidate cytidylyltransferase 2 (Cds2, Q6NSU1); CDP-diacylglycerol--glycerol-3-phosphate 3-phosphatidyltransferase, mitochondrial (Pgs1, Q8BHF7); CDP-diacylglycerol--glycerol-3-phosphate 3-phosphatidyltransferase, mitochondrial (Pgs1, Q8R4R7); Phosphatidylglycerophosphatase and protein-tyrosine phosphatase 1 (Ptpmt1, Q66GT5); Phosphatidylglycerophosphatase and protein-tyrosine phosphatase 1 (Ptpmt1, Q9D622); Glycerol-3-phosphate acyltransferase; Cardiolipin synthase

Genes in the diagram
Gpam, Crls1

Metabolites
CDP-DG(15:0/15:0); Coenzyme A; Cytidine monophosphate; Cytidine triphosphate; Dihydroxyacetone phosphate; Glycerol 3-phosphate; Hydrogen Ion; LysoPA(15:0/0:0); NAD; NADH; Oleoyl-CoA; PA(15:0/15:0); PG(16:0/16:0); PGP(15:0/15:0); Phosphate; Pyrophosphate; Tetradecanoyl-CoA ; Water

References
PMID 3027100, PMID 3755721, PMID 3015943, PMID 1721057, PMID 16682971, PMID 16141072